# Nitrogen cycle - Pseudomonas syringae pv. tomato DC3000
KEGG pathway pst01310
Organism: Pseudomonas syringae pv. tomato DC3000 (Prokaryotes > Bacteria > other Gammaproteobacteria > Pseudomonas)
Derived from the reference map by orthology, which does not show that the pathway is active here.
Class: Pathway map

Assimilatory nitrate reduction, nitrate => ammonia (module M00531, partly present)
1. Nitrate => Nitrite. Nitrite + Acceptor + H2O <=> Nitrate + Reduced acceptor (R00798, EC 1.7.99.-). Catalysed by assimilatory nitrate reductase catalytic subunit: nasA (PSPTO_2301).
2. Nitrite => Ammonia. Ammonia + 3 NAD+ + 2 H2O <=> Nitrite + 3 NADH + 3 H+ (R00787, EC 1.7.1.15). Catalysed by nitrite reductase (NADH) large subunit: PSPTO_2302, nirB (PSPTO_3262); nitrite reductase (NADH) small subunit: nirD (PSPTO_3263).
